One subsystem of AGORA2 Enterococcus faecium E1590, a genome-scale metabolic model of Enterococcus faecium E1590, version 2.01: 4 reactions and 6 genes.

1. Ferroxidase, EC 1.16.3.1
   4 Fe2+ + 4 H+ + O2 → 4 Fe3+ + 2 H2O  (cytosol)
   Genes: OIE_RS19720 or OIE_RS15965 or OIE_RS18375

2. GTP diphosphokinase, EC 2.7.6.5
   ATP + GTP → AMP + Guanosine 3-diphosphate 5-triphosphate + H+  (cytosol)
   Genes: OIE_RS17920 or OIE_RS17810

3. Riboflavin Kinase, EC 2.7.1.26
   ATP + Riboflavin → ADP + FMN + H+  (cytosol)
   Genes: 1138901.3.410_17_19.peg

4. FMN Adenylyltransferase, EC 2.7.7.2
   ATP + FMN + H+ → FAD + Diphosphate  (cytosol)
   Genes: 1138901.3.410_17_19.peg

Genes: OIE_RS19720, OIE_RS15965, OIE_RS18375, 1138901.3.410_17_19.peg, OIE_RS17920, OIE_RS17810

Subsystem: Vitamin B2 metabolism